Eubacterium rectale ATCC 33656 (vivarium-collective/Rebekahs_Rotation_Project): Pentose phosphate pathway
Organism: Agathobacter rectalis ATCC 33656
14 reactions and 17 genes.

- alpha-D-Ribose 1-phosphate <=> alpha-D-Ribose 5-phosphate in the cytoplasm. Phosphopentomutase (EC 5.4.2.-, 5.4.2.2, 5.4.2.7), encoded by 515619.16.peg.272.
- ATP + alpha-D-Ribose 5-phosphate <=> AMP + H+ + 5-Phospho-alpha-D-ribose 1-diphosphate in the cytoplasm. Phosphoribosylpyrophosphate Synthetase (EC 2.7.6.1), encoded by 515619.16.peg.404.
- alpha-D-Ribose 5-phosphate <=> D-ribulose 5-phosphate(2-) in the cytoplasm. Ribose-5-Phosphate Isomerase (EC 5.3.1.6), encoded by 657318.4.peg.765.
- D-ribulose 5-phosphate(2-) <=> D-xylulose 5-phosphate(2-) in the cytoplasm. Ribulose 5-Phosphate 3-Epimerase (EC 5.1.3.1), encoded by 515619.16.peg.2136.
- alpha-D-Ribose 5-phosphate + D-xylulose 5-phosphate(2-) <=> Glyceraldehyde 3-phosphate + Sedoheptulose 7-phosphate in the cytoplasm. Transketolase (EC 2.2.1.1), encoded by (657318.4.peg.2517 and 657318.4.peg.2518) or (657318.4.peg.3031 and 657318.4.peg.3032).
- 2-deoxy-D-ribose 5-phosphate(2-) <=> acetaldehyde + Glyceraldehyde 3-phosphate in the cytoplasm. 2-Deoxy-D-ribose-5-phosphate acetaldehyde-lyase (EC 4.1.2.4), encoded by 515619.16.peg.269.
- Glyceraldehyde 3-phosphate + Sedoheptulose 7-phosphate <=> D-Erythrose 4-phosphate + D-Fructose 6-phosphate in the cytoplasm. Transaldolase (EC 2.2.1.2), encoded by 657318.4.peg.2386 or 657318.4.peg.2516.
- Sedoheptulose 1,7-bisphosphate <=> Dihydroxyacetone phosphate + D-Erythrose 4-phosphate in the cytoplasm. Sedoheptulose 1,7-bisphosphate D-glyceraldehyde-3-phosphate-lyase (EC 4.1.2.13), encoded by 515619.16.peg.638.
- D-Erythrose 4-phosphate + D-xylulose 5-phosphate(2-) <=> D-Fructose 6-phosphate + Glyceraldehyde 3-phosphate in the cytoplasm. Transketolase (EC 2.2.1.1), encoded by (657318.4.peg.2517 and 657318.4.peg.2518) or (657318.4.peg.3031 and 657318.4.peg.3032).
- ATP + Sedoheptulose 7-phosphate => ADP + H+ + Sedoheptulose 1,7-bisphosphate in the cytoplasm. ATPSedoheptulose 7-phosphate 1-phosphotransferase (EC 2.7.1.11), encoded by 515619.16.peg.2117 or 515619.16.peg.300 or 515619.16.peg.958.
- ATP + D-ribulose => ADP + H+ + D-ribulose 5-phosphate(2-) in the cytoplasm. D-Ribulokinase (EC 2.7.1.47), encoded by 515619.16.peg.609.
- ATP + L-Ribulose => ADP + H+ + L-Ribulose 5-phosphate in the cytoplasm. L-ribulokinase (L-ribulose) (EC 2.7.1.16), encoded by 515619.16.peg.609.
- ATP + D-xylulose => ADP + H+ + D-xylulose 5-phosphate(2-) in the cytoplasm. Xylulokinase (EC 2.7.1.17), encoded by 515619.16.peg.2334.
- 2-Deoxy-D-ribose 1-phosphate <=> 2-deoxy-D-ribose 5-phosphate(2-) in the cytoplasm. 2-Deoxy-D-Ribose 1-Phosphate 1, 5-Phosphomutase Ec:5.4.2.7, encoded by 515619.16.peg.272.